Cardiolipin Biosynthesis CL(22:6(4Z,7Z,10Z,13Z,16Z,19Z)/16:0/22:5(7Z,10Z,13Z,16Z,19Z)/14:0) (SMP0314078)

Organism: Mus musculus
Category: Metabolite Pathway / Metabolic

Summary:
Cardiolipin (CL) is an important component of the inner mitochondrial membrane where it constitutes about 20% of the total lipid composition. It is essential for the optimal function of numerous enzymes that are involved in mitochondrial energy metabolism (Wikipedia). Cardiolipin biosynthesis occurs mainly in the mitochondria, but there also exists an alternative synthesis route for CDP-diacylglycerol that takes place in the endoplasmic reticulum. This second route may supplement this pathway. All membrane-localized enzymes are coloured dark green in the image. First, dihydroxyacetone phosphate (or glycerone phosphate) from glycolysis is used by the cytosolic enzyme glycerol-3-phosphate dehydrogenase [NAD(+)] to synthesize sn-glycerol 3-phosphate. Second, the mitochondrial outer membrane enzyme glycerol-3-phosphate acyltransferase esterifies an acyl-group to the sn-1 position of sn-glycerol 3-phosphate to form 1-acyl-sn-glycerol 3-phosphate (lysophosphatidic acid or LPA). Third, the enzyme 1-acyl-sn-glycerol-3-phosphate acyltransferase converts LPA into phosphatidic acid (PA or 1,2-diacyl-sn-glycerol 3-phosphate) by esterifying an acyl-group to the sn-2 position of the glycerol backbone. PA is then transferred to the inner mitochondrial membrane to continue cardiolipin synthesis. Fourth, magnesium-dependent phosphatidate cytidylyltransferase catalyzes the conversion of PA into CDP-diacylglycerol. Fifth, CDP-diacylglycerol--glycerol-3-phosphate 3-phosphatidyltransferase synthesizes phosphatidylglycerophosphate (PGP). Sixth, phosphatidylglycerophosphatase and protein-tyrosine phosphatase dephosphorylates PGP to form phosphatidylglycerol (PG). Last, cardiolipin synthase catalyzes the synthesis of cardiolipin by transferring a phosphatidyl group from a second CDP-diacylglycerol to PG. It requires a divalent metal cation cofactor.

Reactions among these elements:
1. Cytidine triphosphate + PA(22:6(4Z,7Z,10Z,13Z,16Z,19Z)/16:0) => Pyrophosphate + CDP-DG(22:6(4Z,7Z,10Z,13Z,16Z,19Z)/16:0); catalysed by Phosphatidate cytidylyltransferase 2 (Cds2)
2. Dihydroxyacetone phosphate + NADH => Glycerol 3-phosphate + NAD; catalysed by Glycerol-3-phosphate dehydrogenase [NAD(+)], cytoplasmic (Gpd1)
3. CDP-DG(22:6(4Z,7Z,10Z,13Z,16Z,19Z)/16:0) + Glycerol 3-phosphate => PGP(22:6(4Z,7Z,10Z,13Z,16Z,19Z)/16:0) + Cytidine monophosphate; catalysed by CDP-diacylglycerol--glycerol-3-phosphate 3-phosphatidyltransferase, mitochondrial (Pgs1)
4. Docosahexaenoyl-CoA + Glycerol 3-phosphate => Coenzyme A + LysoPA(22:6(4Z,7Z,10Z,13Z,16Z,19Z)/0:0); catalysed by Glycerol-3-phosphate acyltransferase (Gpam)

Proteins:
Glycerol-3-phosphate dehydrogenase [NAD(+)], cytoplasmic (Gpd1, P13707); Glycerol-3-phosphate dehydrogenase [NAD(+)], cytoplasmic (Gpd1, Q5DTS5); 1-Acyl-sn-glycerol-3-phosphate acyltransferase epsilon (Agpat5, Q9D1E8); 1-acyl-sn-glycerol-3-phosphate acyltransferase epsilon (Agpat5, Q8CGN6); Phosphatidate cytidylyltransferase 2 (Cds2, Q99L43); Phosphatidate cytidylyltransferase 2 (Cds2, Q6NSU1); CDP-diacylglycerol--glycerol-3-phosphate 3-phosphatidyltransferase, mitochondrial (Pgs1, Q8BHF7); CDP-diacylglycerol--glycerol-3-phosphate 3-phosphatidyltransferase, mitochondrial (Pgs1, Q8R4R7); Phosphatidylglycerophosphatase and protein-tyrosine phosphatase 1 (Ptpmt1, Q66GT5); Phosphatidylglycerophosphatase and protein-tyrosine phosphatase 1 (Ptpmt1, Q9D622); Glycerol-3-phosphate acyltransferase; Cardiolipin synthase

Genes in the diagram:
Gpam, Crls1

Metabolites:
CDP-DG(22:6(4Z,7Z,10Z,13Z,16Z,19Z)/16:0); Coenzyme A; Cytidine monophosphate; Cytidine triphosphate; Dihydroxyacetone phosphate; Docosahexaenoyl-CoA; Glycerol 3-phosphate; Hydrogen Ion; LysoPA(22:6(4Z,7Z,10Z,13Z,16Z,19Z)/0:0); NAD; NADH; PA(22:6(4Z,7Z,10Z,13Z,16Z,19Z)/16:0); PG(16:0/16:0); PGP(22:6(4Z,7Z,10Z,13Z,16Z,19Z)/16:0); Phosphate; Pyrophosphate; Water

References:
PMID 3027100, PMID 3755721, PMID 3015943, PMID 1721057, PMID 16682971, PMID 16141072